One subsystem of AGORA2 Corynebacterium kroppenstedtii DSM 44385, a genome-scale metabolic model of Corynebacterium kroppenstedtii DSM 44385, version 2.01: 12 reactions and 6 genes.

- Water + Sucrose 6-phosphate → D-Fructose + D-Glucose 6-phosphate in the cytosol. beta-fructofuranosidase (EC 3.2.1.26), no gene assigned.
- D-Glucose 6-phosphate + UDPglucose → proton + alpha,alpha-Trehalose 6-phosphate + UDP in the cytosol. alpha,alpha-trehalose-phosphate synthase (UDP-forming) (EC 2.4.1.15), encoded by g.2752.peg.1615.
- Water + alpha,alpha-Trehalose 6-phosphate → hydrogenphosphate + Trehalose in the cytosol. trehalose-phosphatase (EC 3.1.3.12), encoded by g.2752.peg.1084.
- Trehalose ⇌ Maltose in the cytosol. maltose trehalose isomerase (EC 5.4.99.16), encoded by g.2752.peg.2096.
- Maltose + maltotriose → D-glucose + Maltotetraose in the cytosol. Amylomaltase (maltotriose) (EC 2.4.1.25), encoded by g.2752.peg.221.
- Maltose + hydrogenphosphate ⇌ beta D-Glucose 1-phosphate + D-glucose in the cytosol. Maltose phosphorylase (EC 2.4.1.8), encoded by g.2752.peg.1546 and g.2752.peg.1546.
- hydrogenphosphate + Trehalose ⇌ beta D-Glucose 1-phosphate + D-glucose in the cytosol. alpha,alpha-Trehalose:orthophosphate beta-D-glucosyltransferase (EC 2.4.1.64), encoded by g.2752.peg.1546 and g.2752.peg.1546.
- Maltose + Maltotetraose → D-glucose + maltopentaose in the cytosol. Amylomaltase (maltotetraose) (EC 2.4.1.25), encoded by g.2752.peg.221.
- Maltose + maltopentaose → D-glucose + Maltohexaose in the cytosol. Amylomaltase (maltopentaose) (EC 2.4.1.25), encoded by g.2752.peg.221.
- Maltose + Maltohexaose → D-glucose + maltoheptaose in the cytosol. Amylomaltase (maltohexaose) (EC 2.4.1.25), encoded by g.2752.peg.221.
- 3-Phospho-D-glyceroyl phosphate + D-Glucose 1-phosphate ⇌ 3-Phospho-D-glycerate + Alpha-D-Glucose 1,6-bisphosphate in the cytosol. 3 phospho D glyceroyl phosphate alpha D glucose 1 phosphate 6 phosphotransferase, encoded by g.2752.peg.674.
- Water + Maltose 6-phosphate → D-Glucose 6-phosphate + D-glucose in the cytosol. maltose-6-phosphate hydrolase (EC 3.2.1.122), no gene assigned.

Genes: g.2752.peg.221, g.2752.peg.674, g.2752.peg.1546, g.2752.peg.2096, g.2752.peg.1084, g.2752.peg.1615

Subsystem: Starch and sucrose metabolism